Path2Models BMID000000141128: Nitrotoluene degradation
Organism: Pantoea sp. (strain At-9b)
3 reactions and 5 genes.
The model assigns no subsystems; reactions are grouped by the KEGG pathway of their KEGG reaction, so a group may be only a fragment of its pathway. Arrows are two-way because the pipeline did not curate directions.

reaction | equation | compartment | EC | gene rule | PMID
R08042 | H2O + 2-hydroxylamino-4,6-dinitrotoluene + 2 NAD(+) <-> 2 H(+) + 2 NADH(2-) + 2,4,6-trinitrotoluene | intracellular | 1.-.-.- | Pat9b_1288 or Pat9b_1685 or Pat9b_4216 or Pat9b_4657 or Pat9b_5421 | -
R08017 | 2 H(+) + 2 NADH(2-) + 2,4,6-trinitrotoluene <-> 4-hydroxylamino-2,6-dinitrotoluene + H2O + 2 NAD(+) | intracellular | 1.-.-.- | Pat9b_1288 or Pat9b_1685 or Pat9b_4216 or Pat9b_4657 or Pat9b_5421 | -
R08014 | 2 H(+) + 2,4,6-trinitrotoluene + 2 NADPH <-> 4-hydroxylamino-2,6-dinitrotoluene + H2O + 2 NADP(+) | intracellular | 1.-.-.-, 1.7.1.- | Pat9b_1288 or Pat9b_1685 or Pat9b_4216 or Pat9b_4657 or Pat9b_5421 | -